S-methyl-5-thio-alpha-D-ribose 1-phosphate degradation II in an organism or community that the file does not name
Subsystem of P_copri_DSM18205 (cumbof/muODE), a genome-scale metabolic model of an organism or community that the file does not name. It holds 3 reactions and 2 genes.

- MTTL + O-Acetyl-L-homoserine => H+ + L-Methionine + Acetate in the cytosol. O-acetyl-L-homoserine:methanethiol 3-amino-3-carboxypropyltransferase (EC 2.5.1.49), encoded by NZ_GG662007_1_475 or NZ_GG662014_1_820.
- O-Acetyl-L-homoserine + H2S => Acetate + Homocysteine in the cytosol. O-acetyl-L-homoserine:hydrogen sulfide S-(3-amino-3-carboxypropyl)transferase (EC 2.5.1.49), encoded by NZ_GG662007_1_475 or NZ_GG662014_1_820.
- O-Acetyl-L-serine + H2S2O3 + trdrd => H+ + Acetate + L-Cysteine + Sulfite + trdox in the cytosol. O3-acetyl-L-serine:thiosulfate 2-amino-2-carboxyethyltransferase (reducing, L-cysteine-forming) (EC 2.5.1.49), encoded by NZ_GG662007_1_475 or NZ_GG662014_1_820.

Genes: NZ_GG662007_1_475, NZ_GG662014_1_820